Organism: Homo sapiens
Category: Metabolic

Summary:
A triglyceride (TG, triacylglycerol, TAG, or triacylglyceride) is an ester derived from glycerol and three fatty acids. Triglycerides are the main constituents of body fat in humans and other animals, as well as vegetable fat. They are also present in the blood to enable the bidirectional transference of adipose fat and blood glucose from the liver, and are a major component of human skin oils. (Wikipedia) De novo biosynthesis of triglycerides is also known as the phosphatidic acid pathway, and it is mainly associated with the liver and adipose tissue. All membrane-localized enzymes are coloured dark green in the image. First, dihydroxyacetone phosphate (or glycerone phosphate) from glycolysis is used by the cytosolic enzyme glycerol-3-phosphate dehydrogenase [NAD(+)] to synthesize sn-glycerol 3-phosphate. Second, the mitochondrial outer membrane enzyme glycerol-3-phosphate acyltransferase esterifies an acyl-group to the sn-1 position of sn-glycerol 3-phosphate to form 1-acyl-sn-glycerol 3-phosphate (lysophosphatidic acid or LPA). The next three steps are localized to the endoplasmic reticulum membrane. The enzyme 1-acyl-sn-glycerol-3-phosphate acyltransferase converts LPA into phosphatidic acid (1,2-diacyl-sn-glycerol 3-phosphate) by esterifying an acyl-group to the sn-2 position of the glycerol backbone. Next, magnesium-dependent phosphatidate phosphatase catalyzes the conversion of phosphatidic acid into diacylglycerol. Last, the enzyme diacylglycerol O-acyltransferase synthesizes triacylglycerol from diacylglycerol and a fatty acyl-CoA.

Proteins:
Glycerol-3-phosphate acyltransferase 1, mitochondrial (GPAM, Q9HCL2); Glycerol-3-phosphate dehydrogenase [NAD(+)], cytoplasmic (GPD1, P21695); 1-acyl-sn-glycerol-3-phosphate acyltransferase alpha (AGPAT1, Q99943); Diacylglycerol O-acyltransferase 1 (DGAT1, O75907); Phosphatidate phosphatase LPIN1 (LPIN1, Q14693)

Metabolites:
Coenzyme A; DG(i-21:0/i-22:0/0:0); Dihydroxyacetone phosphate; Glycerol 3-phosphate; Hydrogen Ion; Isodocosanoyl-CoA; Isoheneicosanoyl-CoA; Isopentadecanoyl-CoA; LPA(i-21:0/0:0); NAD; NADH; PA(i-21:0/i-22:0); Phosphate; TG(i-21:0/i-22:0/i-15:0); Water

Steps:
1. NADH + Dihydroxyacetone phosphate + Hydrogen Ion => NAD + Glycerol 3-phosphate; enzyme: Glycerol-3-phosphate dehydrogenase [NAD(+)], cytoplasmic (GPD1)
2. Isoheneicosanoyl-CoA + Glycerol 3-phosphate => Coenzyme A + LPA(i-21:0/0:0); enzyme: Glycerol-3-phosphate acyltransferase 1, mitochondrial (GPAM)
3. LPA(i-21:0/0:0) + Isodocosanoyl-CoA => Coenzyme A + PA(i-21:0/i-22:0); enzyme: 1-acyl-sn-glycerol-3-phosphate acyltransferase alpha (AGPAT1)
4. Water + PA(i-21:0/i-22:0) => DG(i-21:0/i-22:0/0:0) + Phosphate; enzyme: Phosphatidate phosphatase LPIN1 (LPIN1)
5. DG(i-21:0/i-22:0/0:0) + Isopentadecanoyl-CoA => Coenzyme A + TG(i-21:0/i-22:0/i-15:0); enzyme: Diacylglycerol O-acyltransferase 1 (DGAT1)

Linked pathways:
Glycolysis via Dihydroxyacetone phosphate

References:
PMID 18238778, PMID 21873652, PMID 16214399, PMID 8944226, PMID 24549054, PMID 7772607, PMID 14702039, PMID 17974005

Pathway: De Novo Triacylglycerol Biosynthesis TG(i-21:0/i-22:0/i-15:0) (SMP0041542, PW042446)